Nicotinate and nicotinamide metabolism in Lactobacillus sakei subsp. sakei (strain 23K)
Subsystem of Path2Models BMID000000140363, a genome-scale metabolic model of Lactobacillus sakei subsp. sakei (strain 23K). It holds 10 reactions and 8 genes.
The model assigns no subsystems; reactions are grouped by the KEGG pathway of their KEGG reaction, so a group may be only a fragment of its pathway. Arrows are two-way because the pipeline did not curate directions.

1. Nicotinate D-ribonucleoside:orthophosphate ribosyltransferase (MNXR3856_i), EC 2.4.2.1
   H(+) + nicotinate + alpha-D-ribose 1-phosphate(2-) <-> beta-D-ribosylnicotinate + phosphate  (intracellular)
   Genes: LSA0797

2. Nicotinate D-ribonucleotide:diphosphate phosphoribosyltransferase (MNXR55749_i), EC 2.4.2.11
   H(+) + nicotinate + 5-phosphoribosyl diphosphate <-> diphosphate(3-) + nicotinate beta-D-ribonucleotide  (intracellular)
   Genes: LSA1570

3. ATP:nicotinamide-nucleotide adenylyltransferase (MNXR3836_i), EC 2.7.7.1, 2.7.7.18
   H(+) + nicotinate beta-D-ribonucleotide + ATP <-> diphosphate(3-) + deamido-NAD(2-)  (intracellular)
   Genes: LSA1391

4. deamido-NAD+:ammonia ligase (AMP-forming) (MNXR3769_i), EC 6.3.1.5, 6.3.5.1
   H(+) + diphosphate(3-) + AMP + NAD(+) <-> NH4(+) + ATP + deamido-NAD(2-)  (intracellular)
   Genes: LSA1569

5. Deamido-NAD+:L-glutamine amido-ligase (AMP-forming) (MNXR33034_i), EC 6.3.1.5, 6.3.5.1
   H2O + ATP + deamido-NAD(2-) + L-glutamine zwitterion <-> H(+) + diphosphate(3-) + AMP + NAD(+) + L-glutamate  (intracellular)
   Genes: LSA1569

6. ATP:nicotinamide-nucleotide adenylyltransferase (MNXR3827_i), EC 2.7.7.1, 2.7.7.18
   H(+) + ATP + beta-nicotinamide D-ribonucleotide <-> diphosphate(3-) + NAD(+)  (intracellular)
   Genes: LSA1391

7. ATP:NAD+ 2'-phosphotransferase (MNXR3759_i), EC 2.7.1.23
   H(+) + NADP(+) + ADP <-> ATP + NAD(+)  (intracellular)
   Genes: LSA1443

8. NADPH:NAD+ oxidoreductase (MNXR3771_i), EC 1.6.1.1, 1.6.1.2
   NADPH + NAD(+) <-> NADH(2-) + NADP(+)  (intracellular)
   Genes: LSA1443

9. N-ribosylnicotinamide ribohydrolase (MNXR56074_i), EC 3.2.2.1, 3.2.2.3
   H(+) + nicotinamide + beta-D-ribose <-> beta-nicotinamide D-riboside + H2O  (intracellular)
   Genes: LSA0252 or LSA0533 or LSA0830

10. N-Ribosylnicotinamide:orthophosphate ribosyltransferase (MNXR4360_i), EC 2.4.2.1
   H(+) + nicotinamide + alpha-D-ribose 1-phosphate(2-) <-> beta-nicotinamide D-riboside + phosphate  (intracellular)
   Genes: LSA0797